Pathway: Citrate cycle (TCA cycle) - Hydrogenophaga sp. PAMC20947
KEGG pathway hyc00020
Organism: Hydrogenophaga sp. PAMC20947 (Prokaryotes > Bacteria > Betaproteobacteria > Hydrogenophaga)
Derived from the reference map by orthology, which does not show that the pathway is active here.
Class: Metabolism > Carbohydrate metabolism

The citrate cycle (TCA cycle, Krebs cycle) is an important aerobic pathway for the final steps of the oxidation of carbohydrates and fatty acids. The cycle starts with acetyl-CoA, the activated form of acetate, derived from glycolysis and pyruvate oxidation for carbohydrates and from beta oxidation of fatty acids. The two-carbon acetyl group in acetyl-CoA is transferred to the four-carbon compound of oxaloacetate to form the six-carbon compound of citrate. In a series of reactions two carbons in citrate are oxidized to CO2 and the reaction pathway supplies NADH for use in the oxidative phosphorylation and other metabolic processes. The pathway also supplies important precursor metabolites including 2-oxoglutarate. At the end of the cycle the remaining four-carbon part is transformed back to oxaloacetate. According to the genome sequence data, many organisms seem to lack genes for the full cycle, but contain genes for specific segments.

## Citrate cycle (TCA cycle, Krebs cycle) (module M00009, complete in this genome)
(1) Acetyl-CoA + Oxaloacetate <=> Citrate. Citrate + CoA <=> Acetyl-CoA + H2O + Oxaloacetate (R00351, EC 2.3.3.1). Catalysed by citrate synthase: E5678_01030.
(2) Citrate <=> Isocitrate. Citrate <=> cis-Aconitate + H2O (R01325, EC 4.2.1.3). Catalysed by aconitate hydratase: E5678_01095, acnA (E5678_05520); aconitate hydratase 2 / 2-methylisocitrate dehydratase: acnB (E5678_01075). Then: Isocitrate <=> cis-Aconitate + H2O (R01900, EC 4.2.1.3). Catalysed by aconitate hydratase: E5678_01095, acnA; aconitate hydratase 2 / 2-methylisocitrate dehydratase: acnB. Alternatively: Citrate <=> Isocitrate (R01324, EC 4.2.1.3). Catalysed by aconitate hydratase: E5678_01095, acnA; aconitate hydratase 2 / 2-methylisocitrate dehydratase: acnB.
(3) Isocitrate => 2-Oxoglutarate. Isocitrate + NADP+ <=> Oxalosuccinate + NADPH + H+ (R01899, EC 1.1.1.42). Catalysed by isocitrate dehydrogenase: E5678_04380, E5678_04390. Then: Oxalosuccinate <=> 2-Oxoglutarate + CO2 (R00268, EC 1.1.1.42). Catalysed by isocitrate dehydrogenase: E5678_04380, E5678_04390. Alternatively: Isocitrate + NADP+ <=> 2-Oxoglutarate + CO2 + NADPH + H+ (R00267, EC 1.1.1.42). Catalysed by isocitrate dehydrogenase: E5678_04380, E5678_04390. Alternatively: Isocitrate + NAD+ <=> 2-Oxoglutarate + CO2 + NADH + H+ (R00709, EC 1.1.1.41). Catalysed by isocitrate dehydrogenase (NAD+): E5678_18850, E5678_18885.
(4) 2-Oxoglutarate + Enzyme N6-(lipoyl)lysine => [Dihydrolipoyllysine-residue succinyltransferase] S-succinyldihydrolipoyllysine. 2-Oxoglutarate + Thiamin diphosphate <=> 3-Carboxy-1-hydroxypropyl-ThPP + CO2 (R00621, EC 1.2.4.2). Catalysed by 2-oxoglutarate dehydrogenase E1 component: E5678_03890. Then: 3-Carboxy-1-hydroxypropyl-ThPP + Enzyme N6-(lipoyl)lysine <=> [Dihydrolipoyllysine-residue succinyltransferase] S-succinyldihydrolipoyllysine + Thiamin diphosphate (R03316, EC 1.2.4.2). Catalysed by 2-oxoglutarate dehydrogenase E1 component: E5678_03890. Alternatively: 2-Oxoglutarate + Enzyme N6-(lipoyl)lysine <=> [Dihydrolipoyllysine-residue succinyltransferase] S-succinyldihydrolipoyllysine + CO2 (R01700, EC 1.2.4.2). Catalysed by 2-oxoglutarate dehydrogenase E1 component: E5678_03890.
(5) [Dihydrolipoyllysine-residue succinyltransferase] S-succinyldihydrolipoyllysine <=> Succinyl-CoA + Enzyme N6-(dihydrolipoyl)lysine. Succinyl-CoA + Enzyme N6-(dihydrolipoyl)lysine <=> CoA + [Dihydrolipoyllysine-residue succinyltransferase] S-succinyldihydrolipoyllysine (R02570, EC 2.3.1.61). Catalysed by 2-oxoglutarate dehydrogenase E2 component (dihydrolipoamide succinyltransferase): odhB (E5678_03895).
(6) Enzyme N6-(dihydrolipoyl)lysine <=> Enzyme N6-(lipoyl)lysine. Enzyme N6-(dihydrolipoyl)lysine + NAD+ <=> Enzyme N6-(lipoyl)lysine + NADH + H+ (R07618, EC 1.8.1.4). Catalysed by dihydrolipoyl dehydrogenase: lpdA (E5678_03820), lpdA (E5678_03900).
(7) Succinyl-CoA <=> Succinate. ATP + Succinate + CoA <=> ADP + Orthophosphate + Succinyl-CoA (R00405, EC 6.2.1.5). Catalysed by succinyl-CoA synthetase alpha subunit: sucD (E5678_17980); succinyl-CoA synthetase beta subunit: sucC (E5678_17975). Alternatively: Succinyl-CoA + Acetate <=> Acetyl-CoA + Succinate (R10343, EC 2.8.3.18). Catalysed by succinyl-CoA:acetate CoA-transferase: E5678_20300.
(8) Succinate <=> Fumarate. Quinone + Succinate <=> Hydroquinone + Fumarate (R02164, EC 1.3.5.1). Catalysed by succinate dehydrogenase flavoprotein subunit: E5678_01045; succinate dehydrogenase iron-sulfur subunit: E5678_01040; succinate dehydrogenase cytochrome b subunit: sdhC (E5678_01055); succinate dehydrogenase membrane anchor subunit: sdhD (E5678_01050).
(9) Fumarate <=> (S)-Malate. (S)-Malate <=> Fumarate + H2O (R01082, EC 4.2.1.2). Catalysed by fumarate hydratase, class I: E5678_03065; fumarate hydratase, class II: fumC (E5678_13160).
(10) (S)-Malate <=> Oxaloacetate. (S)-Malate + NAD+ <=> Oxaloacetate + NADH + H+ (R00342, EC 1.1.1.37). Catalysed by malate dehydrogenase: E5678_01065.

## Pyruvate oxidation, pyruvate => acetyl-CoA (module M00307, complete in this genome)
(1) Pyruvate + Thiamin diphosphate => 2-(alpha-Hydroxyethyl)thiamine diphosphate. Pyruvate + Thiamin diphosphate <=> 2-(alpha-Hydroxyethyl)thiamine diphosphate + CO2 (R00014, EC 1.2.4.1). Catalysed by pyruvate dehydrogenase E1 component: aceE (E5678_03810), aceE (E5678_16235).
(2) 2-(alpha-Hydroxyethyl)thiamine diphosphate + Enzyme N6-(lipoyl)lysine <=> [Dihydrolipoyllysine-residue acetyltransferase] S-acetyldihydrolipoyllysine + Thiamin diphosphate (R03270, EC 1.2.4.1). Catalysed by pyruvate dehydrogenase E1 component: aceE.
(3) [Dihydrolipoyllysine-residue acetyltransferase] S-acetyldihydrolipoyllysine <=> Acetyl-CoA + Enzyme N6-(dihydrolipoyl)lysine. Acetyl-CoA + Enzyme N6-(dihydrolipoyl)lysine <=> CoA + [Dihydrolipoyllysine-residue acetyltransferase] S-acetyldihydrolipoyllysine (R02569, EC 2.3.1.12). Catalysed by pyruvate dehydrogenase E2 component (dihydrolipoyllysine-residue acetyltransferase): aceF (E5678_03815).
- Alternative to steps 1-3: Pyruvate => Acetyl-CoA. Pyruvate + CoA + NAD+ <=> Acetyl-CoA + CO2 + NADH + H+ (R00209, EC 1.2.1.104). Catalysed by pyruvate dehydrogenase E1 component: aceE; dihydrolipoyl dehydrogenase: lpdA; pyruvate dehydrogenase E2 component (dihydrolipoyllysine-residue acetyltransferase): aceF.
(4) Enzyme N6-(dihydrolipoyl)lysine <=> Enzyme N6-(lipoyl)lysine. Reaction R07618 (lpdA), as in step 6 of module M00009.

## Further reactions
- Oxaloacetate => Phosphoenolpyruvate. GTP + Oxaloacetate <=> GDP + Phosphoenolpyruvate + CO2 (R00431, EC 4.1.1.32). Catalysed by phosphoenolpyruvate carboxykinase (GTP): E5678_16760.
- Oxaloacetate => Phosphoenolpyruvate. ITP + Oxaloacetate <=> IDP + Phosphoenolpyruvate + CO2 (R00726, EC 4.1.1.32). Catalysed by phosphoenolpyruvate carboxykinase (GTP): E5678_16760.
- Pyruvate => Oxaloacetate. ATP + Pyruvate + HCO3- <=> ADP + Orthophosphate + Oxaloacetate (R00344, EC 6.4.1.1). Catalysed by pyruvate carboxylase: E5678_13360.

## Modules complete in this genome
- Citrate cycle, first carbon oxidation, oxaloacetate => 2-oxoglutarate (M00010)
- Citrate cycle, second carbon oxidation, 2-oxoglutarate => oxaloacetate (M00011)
- Gluconeogenesis, oxaloacetate => fructose-6P (M00003)
- Citrate cycle (TCA cycle, Krebs cycle) (M00009)
- Pyruvate oxidation, pyruvate => acetyl-CoA (M00307)
